One subsystem of TBhypo3180_SEED_model (celawson87/reverseEcology), a genome-scale metabolic model of an organism or community that the file does not name: 3 reactions and 9 genes.
The model file names no subsystems; reactions are grouped by the subsystem or pathway that their identifiers have in BiGG, VMH, KEGG or MetaCyc, so a group may be only a fragment of its pathway.

- (S)-3-Hydroxybutyryl-CoA + NAD <-> H+ + NADH + Acetoacetyl-CoA in the cytosol_0. (S)-3-Hydroxybutanoyl-CoA:NAD+ oxidoreductase (EC 1.1.1.35), encoded by unknown gene and (TBhypo3180_CDS_212 or TBhypo3180_CDS_273).
- 2 Acetyl-CoA <-> CoA + Acetoacetyl-CoA in the cytosol_0. Acetyl-CoA:acetyl-CoA C-acetyltransferase (EC 2.3.1.16), encoded by (TBhypo3180_CDS_411 or TBhypo3180_CDS_894 or TBhypo3180_CDS_874) or (TBhypo3180_CDS_411 or TBhypo3180_CDS_894 or TBhypo3180_CDS_874).
- (S)-3-Hydroxybutyryl-CoA <-> Crotonyl-CoA + H2O in the cytosol_0. (S)-3-Hydroxybutanoyl-CoA hydro-lyase (EC 4.2.1.17), encoded by TBhypo3180_CDS_266 or TBhypo3180_CDS_1147 or TBhypo3180_CDS_1074 or TBhypo3180_CDS_968.

Genes: TBhypo3180_CDS_212, TBhypo3180_CDS_273, TBhypo3180_CDS_266, TBhypo3180_CDS_1147, TBhypo3180_CDS_1074, TBhypo3180_CDS_968, TBhypo3180_CDS_411, TBhypo3180_CDS_894, TBhypo3180_CDS_874

Subsystem: Fatty Acid Degradation